One subsystem of AGORA2 Variovorax paradoxus NBRC 15149, a genome-scale metabolic model of Variovorax paradoxus NBRC 15149, version 2.01: 7 reactions and 10 genes.

1. 4-oxalocrotonate tautomerase, EC 5.3.2.6
   2-Hydroxymuconate <=> 4-Oxalocrotonate  (cytosol)
   Genes: VPA02S_RS11890

2. protocatechuate 3,4-dioxygenase, EC 1.13.11.3
   Protocatechuate + O2 => 3-Carboxy-cis,cis-muconate + 2 H+  (cytosol)
   Genes: VPA02S_RS20975 or VPA02S_RS20980

3. benzoate 1,2-dioxygenase, EC 1.14.12.10
   benzoate + H+ + NADH + O2 => cis-1,2-dihydroxycyclohexa-3,5-diene-1-carboxylate + NAD+  (cytosol)
   Genes: VPA02S_RS02170

4. Benzoate 1,2-dioxygenase, NADP, EC 1.14.12.10
   benzoate + H+ + NADPH + O2 => cis-1,2-dihydroxycyclohexa-3,5-diene-1-carboxylate + NADP+  (cytosol)
   Genes: VPA02S_RS02170

5. 4-carboxymuconolactone decarboxylase, EC 4.1.1.44
   2-Carboxy-2,5-dihydro-5-oxofuran-2-acetate + H+ => 5-Oxo-4,5-dihydrofuran-2-acetate + CO2  (cytosol)
   Genes: VPA02S_RS18005 or VPA02S_RS24870 or VPA02S_RS26665

6. 3-oxoadipate enol-lactone hydrolase, EC 3.1.1.24
   5-Oxo-4,5-dihydrofuran-2-acetate + H2O => 3-Oxoadipate + H+  (cytosol)
   Genes: VPA02S_RS26675 or VPA02S_RS18860

7. muconate cycloisomerase, EC 5.5.1.1
   cis,cis-Muconate + H+ <=> mucolactone  (cytosol)
   Genes: VPA02S_RS06320

Subsystem: Benzoate degradation